MAG4 (Sahak212/metabolic_models): succinate to plastoquinol oxidase
Organism: an organism or community that the file does not name
6 reactions and 3 genes.

1. fumarate reductase (rxn08527_c0), EC 1.3.5.1
   Fumarate + Menaquinol 8 -> Succinate + Menaquinone 8  (cytosol)
   Genes: (contig_2_332101_333807 or contig_4_202055_200385) and contig_3_155249_153459

2. fumarate reductase complex (i.e. FRD, involved in anaerobic respiration, repressed in aerobic respiration) (rxn09272_c0), EC 1.3.5.1
   Succinate + Ubiquinone-8 -> Fumarate + Ubiquinol-8  (cytosol)
   Genes: contig_2_332101_333807 or contig_4_202055_200385

3. fumarate reductase (rxn08528_c0), EC 1.3.5.1
   Fumarate + 2-Demethylmenaquinol 8 -> Succinate + 2-Demethylmenaquinone 8  (cytosol)
   Genes: (contig_2_332101_333807 or contig_4_202055_200385) and contig_3_155249_153459

4. Succinic dehydrogenase (rxn09417_c0), EC 1.3.5.1
   Succinate + Ubiquinone-6 -> Fumarate + Ubiquinol-6  (cytosol)
   Genes: contig_2_332101_333807 or contig_4_202055_200385

5. succinate dehydrogenase (menaquinol 7:0 proton) (rxn13706_c0), EC 1.3.5.1
   Fumarate [cytosol] + mql7 [extracellular space] <-> Succinate [cytosol] + Menaquinone 7 [extracellular space]
   Genes: (contig_2_332101_333807 or contig_4_202055_200385) and contig_3_155249_153459

6. succinate dehydrogenase (methylmenaquinol 7: 0proton) (rxn13707_c0), EC 1.3.5.1
   Fumarate [cytosol] + methymenaquinol 7 [extracellular space] -> Succinate [cytosol] + methylmenaquinone 7 [extracellular space]
   Genes: (contig_2_332101_333807 or contig_4_202055_200385) and contig_3_155249_153459